A KEGG organism pathway
Organism: Escherichia coli O7:K1 IAI39 (ExPEC) (Prokaryotes > Bacteria > Enterobacteria > Escherichia)
Projected from a reference pathway through KEGG orthologs, so not all of it need apply to this organism.

[Reactions]
* Propenoyl-CoA <=> 3-Hydroxypropionyl-CoA. 3-Hydroxypropionyl-CoA <=> Propenoyl-CoA + H2O (R03045, EC 4.2.1.17). Catalysed by 3-hydroxyacyl-CoA dehydrogenase / enoyl-CoA hydratase / 3-hydroxybutyryl-CoA epimerase: yfcX (ECIAI39_2493); 3-hydroxyacyl-CoA dehydrogenase / enoyl-CoA hydratase / 3-hydroxybutyryl-CoA epimerase / enoyl-CoA isomerase: fadB (ECIAI39_3149).
* (R)-Methylmalonyl-CoA <=> Succinyl-CoA (R00833, EC 5.4.99.2). Catalysed by methylmalonyl-CoA mutase: yliK (ECIAI39_3331).
* Oxaloacetate + Propanoyl-CoA <=> 2-Methylcitrate. 2-Methylcitrate + CoA <=> Propanoyl-CoA + Oxaloacetate + H2O (R00931, EC 2.3.3.5). Catalysed by 2-methylcitrate synthase: prpC (ECIAI39_0347).
* 2-Methylcitrate => (Z)-But-2-ene-1,2,3-tricarboxylate. 2-Methylcitrate <=> (Z)-But-2-ene-1,2,3-tricarboxylate + H2O (R04424, EC 4.2.1.79). Catalysed by 2-methylcitrate dehydratase: prpD (ECIAI39_0346).
* (Z)-But-2-ene-1,2,3-tricarboxylate <=> (2S,3R)-3-Hydroxybutane-1,2,3-tricarboxylate. (2S,3R)-3-Hydroxybutane-1,2,3-tricarboxylate <=> (Z)-But-2-ene-1,2,3-tricarboxylate + H2O (R04425, EC 4.2.1.99). Catalysed by aconitate hydratase 2 / 2-methylisocitrate dehydratase: acnB (ECIAI39_0118); aconitate hydratase A / 2-methylisocitrate dehydratase: acnA (ECIAI39_1617).
* (2S,3R)-3-Hydroxybutane-1,2,3-tricarboxylate <=> Succinate. (2S,3R)-3-Hydroxybutane-1,2,3-tricarboxylate <=> Pyruvate + Succinate (R00409, EC 4.1.3.30). Catalysed by isocitrate/methylisocitrate lyase: aceA (ECIAI39_4401); methylisocitrate lyase: prpB (ECIAI39_0348).
* Propanoyl-CoA <=> Propionyladenylate. Propionyladenylate + CoA <=> AMP + Propanoyl-CoA (R00926, EC 6.2.1.1, 6.2.1.17). Catalysed by acetyl-CoA synthetase: acs (ECIAI39_4491); propionyl-CoA synthetase: prpE (ECIAI39_0345).
* Propionyladenylate <=> Propanoate. ATP + Propanoate <=> Diphosphate + Propionyladenylate (R01354, EC 6.2.1.1, 6.2.1.17). Catalysed by acetyl-CoA synthetase: acs; propionyl-CoA synthetase: prpE.
* Propanoyl phosphate <=> Propanoyl-CoA. Propanoyl-CoA + Orthophosphate <=> Propanoyl phosphate + CoA (R00921, EC 2.3.1.8). Catalysed by phosphate acetyltransferase: pta (ECIAI39_2444); putative phosphotransacetylase: ECIAI39_4214.
* Propanoyl-CoA => Succinyl-CoA. Propanoyl-CoA + Succinate <=> Succinyl-CoA + Propanoate (R11773, EC 2.8.3.27). Catalysed by propionyl-CoA:succinyl-CoA transferase: ygfH (ECIAI39_3334).
* 2-Oxobutanoate <=> Propanoyl-CoA. 2-Oxobutanoate + CoA <=> Propanoyl-CoA + Formate (R06987, EC 2.3.1.54). Catalysed by formate C-acetyltransferase: pflB (ECIAI39_2245), tdcE (ECIAI39_3615).
* Enzyme N6-(dihydrolipoyl)lysine => Enzyme N6-(lipoyl)lysine. Enzyme N6-(dihydrolipoyl)lysine + NAD+ <=> Enzyme N6-(lipoyl)lysine + NADH + H+ (R07618, EC 1.8.1.4). Catalysed by dihydrolipoyl dehydrogenase: lpd (ECIAI39_0116).
* Propanoate <=> Propanoyl-CoA. Acetyl-CoA + Propanoate <=> Acetate + Propanoyl-CoA (R00928, EC 2.8.3.1). Catalysed by propionate CoA-transferase: ECIAI39_4671.
* Propanoate <=> Propanoyl phosphate. ATP + Propanoate <=> ADP + Propanoyl phosphate (R01353, EC 2.7.2.1, 2.7.2.15). Catalysed by acetate kinase: ackA (ECIAI39_2443); propionate kinase: tdcD (ECIAI39_3616).
* Propenoyl-CoA => Propanoyl-CoA. Propanoyl-CoA + NADP+ <=> Propenoyl-CoA + NADPH + H+ (R00919, EC 1.3.1.-). Catalysed by acrylyl-CoA reductase (NADPH): yhdH (ECIAI39_3745).
* beta-Alanine <=> 3-Oxopropanoate. beta-Alanine + 2-Oxoglutarate <=> 3-Oxopropanoate + L-Glutamate (R00908, EC 2.6.1.19). Catalysed by 4-aminobutyrate aminotransferase: puuE (ECIAI39_1653); 4-aminobutyrate aminotransferase / (S)-3-amino-2-methylpropionate transaminase / 5-aminovalerate transaminase: gabT (ECIAI39_2848).
* Acetyl-CoA => Malonyl-CoA. ATP + Acetyl-CoA + HCO3- <=> ADP + Orthophosphate + Malonyl-CoA (R00742, EC 6.4.1.2). Catalysed by acetyl-CoA carboxylase, biotin carboxylase subunit: accC (ECIAI39_3748); acetyl-CoA carboxylase carboxyl transferase subunit alpha: accA (ECIAI39_0188); acetyl-CoA carboxylase carboxyl transferase subunit beta: accD (ECIAI39_2465); acetyl-CoA carboxylase biotin carboxyl carrier protein: accB (ECIAI39_3747).
* (S)-Methylmalonyl-CoA => Propanoyl-CoA. (S)-Methylmalonyl-CoA <=> Propanoyl-CoA + CO2 (R00923, EC 4.1.1.-). Catalysed by methylmalonyl-CoA decarboxylase: ygfG (ECIAI39_3333).
* Succinate <=> Succinyl-CoA. ATP + Succinate + CoA <=> ADP + Orthophosphate + Succinyl-CoA (R00405, EC 6.2.1.5). Catalysed by succinyl-CoA synthetase alpha subunit: sucD (ECIAI39_0686); succinyl-CoA synthetase beta subunit: sucC (ECIAI39_0685).
* Glycerone phosphate => Methylglyoxal. Glycerone phosphate <=> Methylglyoxal + Orthophosphate (R01016, EC 4.2.3.3). Catalysed by methylglyoxal synthase: mgsA (ECIAI39_2183).
* Methylglyoxal => Hydroxyacetone. Methylglyoxal + NADPH + H+ <=> Hydroxyacetone + NADP+ (R02528, EC 1.1.1.-). Catalysed by NADP-dependent alcohol dehydrogenase: yqhD (ECIAI39_3505).
* Hydroxyacetone => Propane-1,2-diol. Propane-1,2-diol + NAD+ <=> Hydroxyacetone + NADH + H+ (R10717, EC 1.1.1.6). Catalysed by glycerol dehydrogenase: gldA (ECIAI39_3043).
* Propane-1,2-diol <=> (S)-Lactaldehyde. Propane-1,2-diol + NAD+ <=> (S)-Lactaldehyde + NADH + H+ (R02257, EC 1.1.1.77). Catalysed by lactaldehyde reductase: fucO (ECIAI39_3221).
* Methylglyoxal => Hydroxyacetone. Methylglyoxal + NADH + H+ <=> Hydroxyacetone + NAD+ (R10718, EC 1.1.1.-). Catalysed by methylglyoxal reductase: ydjG (ECIAI39_1282).
* (S)-Lactaldehyde <=> Methylglyoxal. (S)-Lactaldehyde + NAD+ <=> Methylglyoxal + NADH + H+ (R10715, EC 1.1.1.6). Catalysed by glycerol dehydrogenase: gldA.
* (S)-Lactate <=> Lactoyl-CoA. Lactoyl-CoA + Propanoate <=> (S)-Lactate + Propanoyl-CoA (R01449, EC 2.8.3.1). Catalysed by propionate CoA-transferase: ECIAI39_4671.

This pathway is Propanoate metabolism - Escherichia coli O7:K1 IAI39 (ExPEC).
KEGG pathway ect00640
Class: Metabolism > Carbohydrate metabolism

[Modules complete in this genome]
* Methylcitrate cycle (M00982)
